Valine, leucine and isoleucine degradation in Achromobacter
Subsystem of Fig3A_workspace (cristalzucsd/Achromobacter_xylosoxidans), a genome-scale metabolic model of Achromobacter. It holds 10 reactions and 23 genes.
The model file names no subsystems; reactions are grouped by the subsystem or pathway that their identifiers have in BiGG, VMH, KEGG or MetaCyc, so a group may be only a fragment of its pathway.

1. 3-hydroxyacyl-CoA dehydratase (3-hydroxyisobutyryl-CoA) (mitochondria) (R_ECOAH12), EC 4.2.1.17
   2-Methylprop-2-enoyl-CoA + H2O => (S)-3-Hydroxyisobutyryl-CoA  (cytosol)
   Genes: G_fig_222_273_peg_1609 [fig_222_273_peg_1609] or G_fig_222_273_peg_2678 [fig_222_273_peg_2678] or G_fig_222_273_peg_3725 [fig_222_273_peg_3725] or G_fig_222_273_peg_424 [fig_222_273_peg_424] or G_fig_222_273_peg_4386 [fig_222_273_peg_4386] or G_fig_222_273_peg_462 [fig_222_273_peg_462]

2. 2 Methylprop 2 enoyl CoA  2 Methylbut 2 enoyl CoA (R_ECOAH9ir), EC 4.2.1.17
   Trans-2-Methylbut-2-enoyl-CoA + H2O => (S)-3-Hydroxy-2-methylbutyryl-CoA  (cytosol)
   Genes: G_fig_222_273_peg_1609 [fig_222_273_peg_1609] or G_fig_222_273_peg_2678 [fig_222_273_peg_2678] or G_fig_222_273_peg_3725 [fig_222_273_peg_3725] or G_fig_222_273_peg_424 [fig_222_273_peg_424] or G_fig_222_273_peg_4386 [fig_222_273_peg_4386] or G_fig_222_273_peg_462 [fig_222_273_peg_462] or G_fig_222_273_peg_4817 [fig_222_273_peg_4817]

3. 3 hydroxyacyl CoA dehydrogenase  2 Methylacetoacetyl CoA (R_HACD9), EC 1.1.1.178, 1.1.1.35
   (S)-3-Hydroxy-2-methylbutyryl-CoA + NAD+ <=> 2-Methyl-3-acetoacetyl-CoA + H+ + NADH  (cytosol)
   Genes: G_fig_222_273_peg_1516 [fig_222_273_peg_1516] or G_fig_222_273_peg_2442 [fig_222_273_peg_2442] or G_fig_222_273_peg_3992 [fig_222_273_peg_3992] or G_fig_222_273_peg_4370 [fig_222_273_peg_4370]

4. 2-Methylacetyl-CoA thiolase (R_MACCOAT), EC 2.3.1.16, 2.3.1.9
   2-Methyl-3-acetoacetyl-CoA + CoA => Acetyl-CoA + Propanoyl-CoA  (cytosol)
   Genes: G_fig_222_273_peg_3850 [fig_222_273_peg_3850] or G_fig_222_273_peg_4367 [fig_222_273_peg_4367] or G_fig_222_273_peg_4371 [fig_222_273_peg_4371]

5. Methylcrotonoyl-CoA carboxylase (R_MCCC), EC 6.4.1.4
   3-Methylbut-2-enoyl-CoA + ATP + Bicarbonate => 3-Methylglutaconyl-CoA + ADP + H+ + Phosphate  (cytosol)
   Genes: (G_fig_222_273_peg_123 [fig_222_273_peg_123] and G_fig_222_273_peg_124 [fig_222_273_peg_124]) or (G_fig_222_273_peg_124 [fig_222_273_peg_124] and G_fig_222_273_peg_239 [fig_222_273_peg_239])

6. Methylglutaconyl-CoA hydratase (R_MGCH), EC 4.2.1.18
   3-Methylglutaconyl-CoA + H2O <=> Hydroxymethylglutaryl CoA  (cytosol)
   Genes: G_fig_222_273_peg_2340 [fig_222_273_peg_2340] or G_fig_222_273_peg_3063 [fig_222_273_peg_3063]

7. MCTC 1 (R_MCTC_1)
   3-Methylbut-2-enoyl-CoA + ATP + Bicarbonate => 3-Methylglutaconyl-CoA + ADP + H+ + Phosphate  (cytosol)
   Genes: G_fig_222_273_peg_280 [fig_222_273_peg_280]

8. 2-oxoisovalerate dehydrogenase (acylating; 4-methyl-2-oxopentaoate) (R_OIVD1r), EC 1.2.1.25
   4-Methyl-2-oxopentanoate + CoA + NAD+ <=> CO2 + Isovaleryl-CoA + NADH  (cytosol)
   Genes: G_fig_222_273_peg_2497 [fig_222_273_peg_2497] and G_fig_222_273_peg_2498 [fig_222_273_peg_2498] and G_fig_222_273_peg_2499 [fig_222_273_peg_2499]

9. 2-oxoisovalerate dehydrogenase (acylating; 3-methyl-2-oxobutanoate) (R_OIVD2), EC 1.2.1.25
   3-Methyl-2-oxobutanoate + CoA + NAD+ => CO2 + Isobutyryl-CoA + NADH  (cytosol)
   Genes: G_fig_222_273_peg_2497 [fig_222_273_peg_2497] and G_fig_222_273_peg_2498 [fig_222_273_peg_2498] and G_fig_222_273_peg_2499 [fig_222_273_peg_2499]

10. 2-oxoisovalerate dehydrogenase (acylating; 3-methyl-2-oxopentanoate) (R_OIVD3), EC 1.2.1.25
   (S)-3-Methyl-2-oxopentanoate + CoA + NAD+ => 2-Methylbutanoyl-CoA + CO2 + NADH  (cytosol)
   Genes: G_fig_222_273_peg_2497 [fig_222_273_peg_2497] and G_fig_222_273_peg_2498 [fig_222_273_peg_2498] and G_fig_222_273_peg_2499 [fig_222_273_peg_2499]